Microbial metabolism in diverse environments - Vibrio cyclitrophicus (part 2 of 2)
KEGG pathway vcc01120
Organism: Vibrio cyclitrophicus (Prokaryotes > Bacteria > other Gammaproteobacteria > Vibrio)
Genes are placed on KEGG's reference pathway by orthology. The organism may not use every step.

Further reactions:
- Succinate semialdehyde <=> Succinate. Succinate semialdehyde + NADP+ + H2O <=> Succinate + NADPH + H+ (R00714, EC 1.2.1.16, 1.2.1.79). Catalysed by succinate-semialdehyde dehydrogenase / glutarate-semialdehyde dehydrogenase: FAZ90_19605.
- L-Glutamate <=> L-Glutamine. 2 L-Glutamate + NADP+ <=> L-Glutamine + 2-Oxoglutarate + NADPH + H+ (R00114, EC 1.4.1.13). Catalysed by glutamate synthase (NADPH) large chain: gltB; glutamate synthase (NADPH) small chain: FAZ90_12560, FAZ90_12570.
- L-Glutamate <=> 2-Oxoglutarate. L-Glutamate + NAD+ + H2O <=> 2-Oxoglutarate + Ammonia + NADH + H+ (R00243, EC 1.4.1.2). Catalysed by glutamate dehydrogenase: FAZ90_07170.
- 2-Oxoglutarate <=> Succinyl-CoA. 2-Oxoglutarate + CoA + NAD+ <=> Succinyl-CoA + CO2 + NADH + H+ (R08549, EC 1.2.1.105). Catalysed by 2-oxoglutarate dehydrogenase E1 component: sucA (FAZ90_04365); dihydrolipoyl dehydrogenase: FAZ90_01225, lpdA; 2-oxoglutarate dehydrogenase E2 component (dihydrolipoamide succinyltransferase): odhB (FAZ90_04370).
- L-Glutamate <=> L-Glutamyl-tRNA(Glu). tRNA(Glu) + L-Glutamate + ATP <=> L-Glutamyl-tRNA(Glu) + Diphosphate + AMP (R05578, EC 6.1.1.17). Catalysed by glutamyl-tRNA synthetase: gltX (FAZ90_11160).
- L-Glutamyl-tRNA(Glu) <=> (S)-4-Amino-5-oxopentanoate. L-Glutamyl-tRNA(Glu) + NADPH + H+ <=> (S)-4-Amino-5-oxopentanoate + tRNA(Glu) + NADP+ (R04109, EC 1.2.1.70). Catalysed by glutamyl-tRNA reductase: hemA (FAZ90_11245).
- (S)-4-Amino-5-oxopentanoate <=> 5-Aminolevulinate. 5-Aminolevulinate <=> (S)-4-Amino-5-oxopentanoate (R02272, EC 5.4.3.8). Catalysed by glutamate-1-semialdehyde 2,1-aminomutase: hemL (FAZ90_03005).
- 5-Aminolevulinate <=> Porphobilinogen. 2 5-Aminolevulinate <=> Porphobilinogen + 2 H2O (R00036, EC 4.2.1.24). Catalysed by porphobilinogen synthase: hemB (FAZ90_14625).
- Porphobilinogen <=> Hydroxymethylbilane. 4 Porphobilinogen + H2O <=> Hydroxymethylbilane + 4 Ammonia (R00084, EC 2.5.1.61). Catalysed by hydroxymethylbilane synthase: hemC (FAZ90_00385).
- Hydroxymethylbilane <=> Uroporphyrinogen III. Hydroxymethylbilane <=> Uroporphyrinogen III + H2O (R03165, EC 4.2.1.75). Catalysed by uroporphyrinogen-III synthase: FAZ90_00380.
- Uroporphyrinogen III <=> Precorrin 2. 2 S-Adenosyl-L-methionine + Uroporphyrinogen III <=> 2 S-Adenosyl-L-homocysteine + Precorrin 2 (R03194, EC 2.1.1.107). Catalysed by uroporphyrin-III C-methyltransferase: cobA (FAZ90_21695); uroporphyrin-III C-methyltransferase: FAZ90_00375.
- Isocitrate <=> Glyoxylate. Isocitrate <=> Succinate + Glyoxylate (R00479, EC 4.1.3.1). Catalysed by isocitrate/methylisocitrate lyase: FAZ90_19590.
- 3-Phospho-D-glycerate <=> 3-Phosphonooxypyruvate. 3-Phospho-D-glycerate + NAD+ <=> 3-Phosphonooxypyruvate + NADH + H+ (R01513, EC 1.1.1.95). Catalysed by D-3-phosphoglycerate dehydrogenase / 2-oxoglutarate reductase: serA (FAZ90_02265).
- Glycerone phosphate <=> Methylglyoxal. Glycerone phosphate <=> Methylglyoxal + Orthophosphate (R01016, EC 4.2.3.3). Catalysed by methylglyoxal synthase: FAZ90_15730.
- D-Ribose 5-phosphate <=> 5-Phospho-alpha-D-ribose 1-diphosphate. ATP + D-Ribose 5-phosphate <=> AMP + 5-Phospho-alpha-D-ribose 1-diphosphate (R01049, EC 2.7.6.1). Catalysed by ribose-phosphate pyrophosphokinase: FAZ90_11260.
- N6-Hydroxy-L-lysine <=> N6-Acetyl-N6-hydroxy-L-lysine. Acetyl-CoA + N6-Hydroxy-L-lysine <=> CoA + N6-Acetyl-N6-hydroxy-L-lysine (R03168, EC 2.3.1.102). Catalysed by acetyl CoA:N6-hydroxylysine acetyl transferase: FAZ90_08065.
- Glutaconyl-1-CoA <=> Crotonoyl-CoA. Glutaconyl-1-CoA <=> Crotonoyl-CoA + CO2 (R03028, EC 1.3.8.6, 7.2.4.5). Catalysed by carboxybiotin decarboxylase: FAZ90_02685.
- L-Serine <=> O-Acetyl-L-serine. L-Serine + Acetyl-CoA <=> O-Acetyl-L-serine + CoA (R00586, EC 2.3.1.30). Catalysed by serine O-acetyltransferase: cysE (FAZ90_14190).
- Hydrogen sulfide + O-Acetyl-L-serine <=> Acetate + L-Cysteine. O-Acetyl-L-serine + Hydrogen sulfide <=> L-Cysteine + Acetate (R00897, EC 2.5.1.47). Catalysed by cysteine synthase: cysK (FAZ90_04135), FAZ90_10380.
- L-Serine <=> 5,10-Methylenetetrahydromethanopterin. L-Serine + 5,6,7,8-Tetrahydromethanopterin <=> 5,10-Methylenetetrahydromethanopterin + Glycine + H2O (R09099, EC 2.1.2.1). Catalysed by glycine hydroxymethyltransferase: FAZ90_03725, FAZ90_22460.
- 2-Phospho-D-glycerate <=> 3-Phospho-D-glycerate (R01518, EC 5.4.2.12). Catalysed by 2,3-bisphosphoglycerate-independent phosphoglycerate mutase: gpmM (FAZ90_13840).
- alpha-D-Glucose 6-phosphate <=> beta-D-Fructose 6-phosphate (R02740, EC 5.3.1.9). Catalysed by glucose-6-phosphate isomerase: FAZ90_13470.
- Homogentisate <=> 4-Maleylacetoacetate. Homogentisate + Oxygen <=> 4-Maleylacetoacetate (R02519, EC 1.13.11.5). Catalysed by homogentisate 1,2-dioxygenase: FAZ90_18120.
- 4-Maleylacetoacetate <=> 4-Fumarylacetoacetate (R03181, EC 5.2.1.2). Catalysed by maleylacetoacetate isomerase: maiA (FAZ90_18110).
- 4-Hydroxybenzoate <=> Phenol. 4-Hydroxybenzoate <=> Phenol + CO2 (R01238, EC 4.1.1.61). Catalysed by flavin prenyltransferase: FAZ90_01755.
- Formate <=> CO2. Formate + NAD+ <=> H+ + CO2 + NADH (R00519, EC 1.17.1.9). Catalysed by formate dehydrogenase major subunit: FAZ90_05485, FAZ90_07465; formate dehydrogenase iron-sulfur subunit: FAZ90_07460; formate dehydrogenase subunit gamma: FAZ90_07455.
- S-(Hydroxymethyl)glutathione <=> S-Formylglutathione. S-(Hydroxymethyl)glutathione + NAD+ <=> S-Formylglutathione + NADH + H+ (R06983, EC 1.1.1.284). Catalysed by S-(hydroxymethyl)glutathione dehydrogenase / alcohol dehydrogenase: FAZ90_17120.
- S-Formylglutathione <=> Formate. S-Formylglutathione + H2O <=> Formate + Glutathione (R00527, EC 3.1.2.12). Catalysed by S-formylglutathione hydrolase: fghA (FAZ90_17125).
- D-Gluconic acid <=> 6-Phospho-D-gluconate. ATP + D-Gluconic acid <=> ADP + 6-Phospho-D-gluconate (R01737, EC 2.7.1.12). Catalysed by gluconokinase: FAZ90_15975.
- 2-Dehydro-3-deoxy-D-gluconate <=> (4S)-4,6-Dihydroxy-2,5-dioxohexanoate. 2-Dehydro-3-deoxy-D-gluconate + NAD+ <=> (4S)-4,6-Dihydroxy-2,5-dioxohexanoate + NADH + H+ (R01542, EC 1.1.1.127). Catalysed by 2-dehydro-3-deoxy-D-gluconate 5-dehydrogenase: kduD (FAZ90_19505).
- L-Aspartate 4-semialdehyde <=> (2S,4S)-4-Hydroxy-2,3,4,5-tetrahydrodipicolinate. L-Aspartate 4-semialdehyde + Pyruvate <=> (2S,4S)-4-Hydroxy-2,3,4,5-tetrahydrodipicolinate + H2O (R10147, EC 4.3.3.7). Catalysed by 4-hydroxy-tetrahydrodipicolinate synthase: dapA (FAZ90_04055).
- 3-Hydroxypimeloyl-CoA <=> 3-Oxopimeloyl-CoA. 3-Hydroxypimeloyl-CoA + NAD+ <=> 3-Oxopimeloyl-CoA + NADH + H+ (R05305, EC 1.1.1.35). Catalysed by 3-hydroxyacyl-CoA dehydrogenase / enoyl-CoA hydratase / 3-hydroxybutyryl-CoA epimerase: fadJ; 3-hydroxyacyl-CoA dehydrogenase / enoyl-CoA hydratase / 3-hydroxybutyryl-CoA epimerase / enoyl-CoA isomerase: fadB.
- 3-Oxopimeloyl-CoA <=> Glutaryl-CoA. 3-Oxopimeloyl-CoA + CoA <=> Glutaryl-CoA + Acetyl-CoA (R05586, EC 2.3.1.16). Catalysed by acetyl-CoA acyltransferase: fadA, fadI.
- Xanthine <=> Urate. Xanthine + NAD+ + H2O <=> Urate + NADH + H+ (R02103, EC 1.17.1.4). Catalysed by xanthine dehydrogenase small subunit: xdhA (FAZ90_17240); xanthine dehydrogenase large subunit: xdhB (FAZ90_17245).
- 5-Hydroxyisourate <=> 5-Hydroxy-2-oxo-4-ureido-2,5-dihydro-1H-imidazole-5-carboxylate. 5-Hydroxyisourate + H2O <=> 5-Hydroxy-2-oxo-4-ureido-2,5-dihydro-1H-imidazole-5-carboxylate (R06601, EC 3.5.2.17). Catalysed by 5-hydroxyisourate hydrolase: uraH (FAZ90_17325).
- (S)-Allantoin <=> Allantoate. (S)-Allantoin + H2O <=> Allantoate (R02425, EC 3.5.2.5). Catalysed by allantoinase: puuE (FAZ90_17320).
- Allantoate <=> (S)-Ureidoglycolate + Urea. Allantoate + H2O <=> (S)-Ureidoglycolate + Urea (R02422, EC 3.5.3.4). Catalysed by allantoicase: alc (FAZ90_17310).
- Urea <=> HCO3- + Ammonia. Urea + 2 H2O <=> HCO3- + 2 Ammonia (R13420, EC 3.5.1.5). Catalysed by urease subunit alpha: ureC (FAZ90_11875); urease subunit beta: FAZ90_11880; urease subunit gamma: ureA (FAZ90_11885).
- Ammonia <=> L-Glutamine. ATP + L-Glutamate + Ammonia <=> ADP + Orthophosphate + L-Glutamine (R00253, EC 6.3.1.2). Catalysed by glutamine synthetase: FAZ90_14555.
- Dimethyl sulfide <=> Dimethyl sulfoxide. Dimethyl sulfide + Menaquinone + H2O <=> Dimethyl sulfoxide + Menaquinol (R09501, EC 1.8.5.3). Catalysed by anaerobic dimethyl sulfoxide reductase subunit A: FAZ90_05995; anaerobic dimethyl sulfoxide reductase subunit B: dmsB (FAZ90_05990); anaerobic dimethyl sulfoxide reductase subunit C: FAZ90_05985.
- 3'-Phosphoadenylyl sulfate <=> Adenylyl sulfate. 3'-Phosphoadenylyl sulfate + H2O <=> Adenylyl sulfate + Orthophosphate (R00508, EC 3.1.3.7). Catalysed by 3'(2'), 5'-bisphosphate nucleotidase: cysQ (FAZ90_14435).
- O-Succinyl-L-homoserine + Hydrogen sulfide <=> L-Homocysteine + Succinate (R01288, EC 2.5.1.48). Catalysed by cystathionine gamma-synthase: FAZ90_01165.
- Thiosulfate <=> Sulfite. Thiosulfate + Cyanide ion <=> Sulfite + Thiocyanate (R01931, EC 2.8.1.1). Catalysed by thiosulfate/3-mercaptopyruvate sulfurtransferase: FAZ90_20520; thiosulfate sulfurtransferase: glpE (FAZ90_00570); thiosulfate sulfurtransferase: FAZ90_06040.
- Thiosulfate <=> Tetrathionate. Tetrathionate + 2 e- <=> 2 Thiosulfate (R10150). Catalysed by tetrathionate reductase subunit A: ttrA (FAZ90_19095); tetrathionate reductase subunit B: FAZ90_19105; tetrathionate reductase subunit C: FAZ90_19100.
- Carbamoyl phosphate <=> Ammonia + CO2. ATP + Ammonia + HCO3- <=> ADP + Carbamoyl phosphate + H2O (R00150, EC 2.7.2.2). Catalysed by carbamate kinase: arcC (FAZ90_01010).
- D-Glucose 1-phosphate <=> UDP-glucose. UTP + D-Glucose 1-phosphate <=> Diphosphate + UDP-glucose (R00289, EC 2.7.7.9). Catalysed by UTP--glucose-1-phosphate uridylyltransferase: galU (FAZ90_13315), galU (FAZ90_13985).
- UDP-glucose <=> UDP-glucuronate. UDP-glucose + H2O + 2 NAD+ <=> UDP-glucuronate + 2 NADH + 2 H+ (R00286, EC 1.1.1.22). Catalysed by UDPglucose 6-dehydrogenase: FAZ90_13995, FAZ90_14205.
- O-Phospho-L-serine <=> L-Serine. O-Phospho-L-serine + H2O <=> L-Serine + Orthophosphate (R00582, EC 3.1.3.3). Catalysed by phosphoserine phosphatase: FAZ90_03230.
- (R)-Lactate <=> Pyruvate. (R)-Lactate + NAD+ <=> Pyruvate + NADH + H+ (R00704, EC 1.1.1.28). Catalysed by D-lactate dehydrogenase: FAZ90_19005.
- Ethanol <=> Acetaldehyde. Ethanol + NAD+ <=> Acetaldehyde + NADH + H+ (R00754, EC 1.1.1.1). Catalysed by S-(hydroxymethyl)glutathione dehydrogenase / alcohol dehydrogenase: FAZ90_17120; acetaldehyde dehydrogenase / alcohol dehydrogenase: adhE; alcohol dehydrogenase: yiaY (FAZ90_15810).
- D-Fructose 1-phosphate <=> Glycerone phosphate. D-Fructose 1-phosphate <=> Glycerone phosphate + D-Glyceraldehyde (R02568, EC 4.1.2.13). Catalysed by fructose-bisphosphate aldolase, class II: fbaA.
- alpha-D-Glucose <=> beta-D-Glucose (R01602, EC 5.1.3.3). Catalysed by aldose 1-epimerase: galM (FAZ90_03465), FAZ90_17475.
- D-Glucose 1-phosphate <=> alpha-D-Glucose 6-phosphate (R00959, EC 5.4.2.2). Catalysed by phosphoglucomutase: pgm (FAZ90_04325).
- Butanal <=> Butanoyl-CoA. Butanal + CoA + NAD+ <=> Butanoyl-CoA + NADH + H+ (R01172, EC 1.2.1.10). Catalysed by acetaldehyde dehydrogenase / alcohol dehydrogenase: adhE.
- Butanoyl-CoA <=> Crotonoyl-CoA. Butanoyl-CoA + NAD+ <=> Crotonoyl-CoA + NADH + H+ (R01171, EC 1.3.1.44). Catalysed by enoyl-[acyl-carrier protein] reductase / trans-2-enoyl-CoA reductase (NAD+): FAZ90_09115, FAZ90_22120.
- Benzoyl phosphate <=> Benzoate. Benzoyl phosphate + H2O <=> Benzoate + Orthophosphate (R01421, EC 3.6.1.7). Catalysed by acylphosphatase: FAZ90_07050.
- D-Glucuronate <=> D-Fructuronate (R01482, EC 5.3.1.12). Catalysed by glucuronate isomerase: uxaC.
- Pyridoxamine <=> Pyridoxal. Pyridoxamine + H2O + Oxygen <=> Pyridoxal + Ammonia + Hydrogen peroxide (R01710, EC 1.4.3.5). Catalysed by pyridoxamine 5'-phosphate oxidase: pdxH (FAZ90_18320).
- Pyridoxine <=> Pyridoxal. Pyridoxine + Oxygen <=> Pyridoxal + Hydrogen peroxide (R01711, EC 1.4.3.5). Catalysed by pyridoxamine 5'-phosphate oxidase: pdxH.
- L-Homoserine <=> O-Phospho-L-homoserine. ATP + L-Homoserine <=> ADP + O-Phospho-L-homoserine (R01771, EC 2.7.1.39). Catalysed by homoserine kinase: thrB (FAZ90_12505).
- O-Phospho-L-homoserine <=> L-Threonine. O-Phospho-L-homoserine + H2O <=> L-Threonine + Orthophosphate (R01466, EC 4.2.3.1). Catalysed by threonine synthase: thrC (FAZ90_12500).
- L-Threonine <=> Glycine. L-Threonine <=> Glycine + Acetaldehyde (R00751, EC 4.1.2.48). Catalysed by threonine aldolase: ltaE (FAZ90_21590).
- L-Homoserine <=> L-Aspartate 4-semialdehyde. L-Homoserine + NAD+ <=> L-Aspartate 4-semialdehyde + NADH + H+ (R01773, EC 1.1.1.3). Catalysed by bifunctional aspartokinase / homoserine dehydrogenase 1: thrA; bifunctional aspartokinase / homoserine dehydrogenase 2: FAZ90_01170.
- L-Homoserine <=> L-Aspartate 4-semialdehyde. L-Homoserine + NADP+ <=> L-Aspartate 4-semialdehyde + NADPH + H+ (R01775, EC 1.1.1.3). Catalysed by bifunctional aspartokinase / homoserine dehydrogenase 1: thrA; bifunctional aspartokinase / homoserine dehydrogenase 2: FAZ90_01170.
- L-Homoserine <=> O-Succinyl-L-homoserine. Succinyl-CoA + L-Homoserine <=> CoA + O-Succinyl-L-homoserine (R01777, EC 2.3.1.46). Catalysed by homoserine O-succinyltransferase/O-acetyltransferase: metA (FAZ90_08290).
- Trimethylamine N-oxide <=> Trimethylamine. Trimethylamine + 2 Ferricytochrome c + H2O <=> Trimethylamine N-oxide + 2 Ferrocytochrome c + 2 H+ (R02560, EC 1.7.2.3). Catalysed by trimethylamine-N-oxide reductase (cytochrome c): torA (FAZ90_09555).
- N-Succinyl-LL-2,6-diaminoheptanedioate <=> LL-2,6-Diaminoheptanedioate. N-Succinyl-LL-2,6-diaminoheptanedioate + H2O <=> Succinate + LL-2,6-Diaminoheptanedioate (R02734, EC 3.5.1.18). Catalysed by succinyl-diaminopimelate desuccinylase: dapE (FAZ90_04075).
- LL-2,6-Diaminoheptanedioate <=> meso-2,6-Diaminoheptanedioate (R02735, EC 5.1.1.7). Catalysed by diaminopimelate epimerase: dapF (FAZ90_00410).
- meso-2,6-Diaminoheptanedioate <=> L-Lysine. meso-2,6-Diaminoheptanedioate <=> L-Lysine + CO2 (R00451, EC 4.1.1.20). Catalysed by diaminopimelate decarboxylase: lysA (FAZ90_00405).
- D-Fructose <=> D-Fructose 1-phosphate. Protein N(pi)-phospho-L-histidine + D-Fructose <=> Protein histidine + D-Fructose 1-phosphate (R03232, EC 2.7.1.202). Catalysed by fructose PTS system EIIA component: FAZ90_17010; fructose PTS system EIIB component: FAZ90_16980; fructose PTS system EIIBC or EIIC component: fruA (FAZ90_15660).
- 2-Carboxy-2,5-dihydro-5-oxofuran-2-acetate <=> 2-Oxo-2,3-dihydrofuran-5-acetate. 2-Carboxy-2,5-dihydro-5-oxofuran-2-acetate <=> 2-Oxo-2,3-dihydrofuran-5-acetate + CO2 (R03470, EC 4.1.1.44). Catalysed by 4-carboxymuconolactone decarboxylase: FAZ90_17265.
- D-Allose 6-phosphate <=> D-Allulose 6-phosphate (R09030, EC 5.3.1.6). Catalysed by ribose 5-phosphate isomerase B: rpiB.
- 7-Methyl-3-oxo-6-octenoyl-CoA <=> 5-Methylhex-4-enoyl-CoA + Acetyl-CoA. 7-Methyl-3-oxo-6-octenoyl-CoA + CoA <=> 5-Methylhex-4-enoyl-CoA + Acetyl-CoA (R08091, EC 2.3.1.16). Catalysed by acetyl-CoA acyltransferase: fadA, fadI.
- (2E)-5-Methylhexa-2,4-dienoyl-CoA <=> 3-Hydroxy-5-methylhex-4-enoyl-CoA. (2E)-5-Methylhexa-2,4-dienoyl-CoA + H2O <=> 3-Hydroxy-5-methylhex-4-enoyl-CoA (R08093, EC 4.2.1.17). Catalysed by 3-hydroxyacyl-CoA dehydrogenase / enoyl-CoA hydratase / 3-hydroxybutyryl-CoA epimerase: fadJ; 3-hydroxyacyl-CoA dehydrogenase / enoyl-CoA hydratase / 3-hydroxybutyryl-CoA epimerase / enoyl-CoA isomerase: fadB.
- 3-Hydroxy-5-methylhex-4-enoyl-CoA <=> 5-Methyl-3-oxo-4-hexenoyl-CoA. 3-Hydroxy-5-methylhex-4-enoyl-CoA + NAD+ <=> 5-Methyl-3-oxo-4-hexenoyl-CoA + NADH + H+ (R08094, EC 1.1.1.35). Catalysed by 3-hydroxyacyl-CoA dehydrogenase / enoyl-CoA hydratase / 3-hydroxybutyryl-CoA epimerase: fadJ; 3-hydroxyacyl-CoA dehydrogenase / enoyl-CoA hydratase / 3-hydroxybutyryl-CoA epimerase / enoyl-CoA isomerase: fadB.
- 5-Methyl-3-oxo-4-hexenoyl-CoA <=> 3-Methylcrotonyl-CoA. 5-Methyl-3-oxo-4-hexenoyl-CoA + CoA <=> 3-Methylcrotonyl-CoA + Acetyl-CoA (R08095, EC 2.3.1.16). Catalysed by acetyl-CoA acyltransferase: fadA, fadI.
- 2-Aminoethylphosphonate <=> Phosphonoacetaldehyde. 2-Aminoethylphosphonate + Pyruvate <=> Phosphonoacetaldehyde + L-Alanine (R04152, EC 2.6.1.37). Catalysed by 2-aminoethylphosphonate-pyruvate transaminase: phnW (FAZ90_16025).
- O-Phospho-L-serine <=> 3-Phosphonooxypyruvate. O-Phospho-L-serine + 2-Oxoglutarate <=> 3-Phosphonooxypyruvate + L-Glutamate (R04173, EC 2.6.1.52). Catalysed by phosphoserine aminotransferase: serC (FAZ90_09040).
- 2,3,4,5-Tetrahydrodipicolinate <=> (2S,4S)-4-Hydroxy-2,3,4,5-tetrahydrodipicolinate. 2,3,4,5-Tetrahydrodipicolinate + NAD+ + H2O <=> (2S,4S)-4-Hydroxy-2,3,4,5-tetrahydrodipicolinate + NADH + H+ (R04198, EC 1.17.1.8). Catalysed by 4-hydroxy-tetrahydrodipicolinate reductase: dapB (FAZ90_12620).
- 2,3,4,5-Tetrahydrodipicolinate <=> (2S,4S)-4-Hydroxy-2,3,4,5-tetrahydrodipicolinate. 2,3,4,5-Tetrahydrodipicolinate + NADP+ + H2O <=> (2S,4S)-4-Hydroxy-2,3,4,5-tetrahydrodipicolinate + NADPH + H+ (R04199, EC 1.17.1.8). Catalysed by 4-hydroxy-tetrahydrodipicolinate reductase: dapB.
- Protoanemonin <=> cis-Acetylacrylate. Protoanemonin + H2O <=> cis-Acetylacrylate (R05510, EC 3.1.1.45). Catalysed by carboxymethylenebutenolidase: FAZ90_06805.
- 2,3,4,5-Tetrahydrodipicolinate <=> N-Succinyl-2-L-amino-6-oxoheptanedioate. Succinyl-CoA + 2,3,4,5-Tetrahydrodipicolinate + H2O <=> CoA + N-Succinyl-2-L-amino-6-oxoheptanedioate (R04365, EC 2.3.1.117). Catalysed by 2,3,4,5-tetrahydropyridine-2,6-dicarboxylate N-succinyltransferase: dapD (FAZ90_11665).
- N-Succinyl-LL-2,6-diaminoheptanedioate <=> N-Succinyl-2-L-amino-6-oxoheptanedioate. N-Succinyl-LL-2,6-diaminoheptanedioate + 2-Oxoglutarate <=> N-Succinyl-2-L-amino-6-oxoheptanedioate + L-Glutamate (R04475, EC 2.6.1.17). Catalysed by acetylornithine/N-succinyldiaminopimelate aminotransferase: FAZ90_01320.
- cis-4-Carboxymethylenebut-2-en-4-olide <=> 2-Maleylacetate. cis-4-Carboxymethylenebut-2-en-4-olide + H2O <=> 2-Maleylacetate (R03893, EC 3.1.1.45). Catalysed by carboxymethylenebutenolidase: FAZ90_06805.
- Chloroacetic acid <=> Glycolate. Chloroacetic acid + H2O <=> Glycolate + Hydrochloric acid (R05287, EC 3.8.1.2). Catalysed by 2-haloacid dehalogenase: FAZ90_10155.
- trans-3-Chloro-2-propene-1-ol <=> trans-3-Chloroallyl aldehyde. trans-3-Chloro-2-propene-1-ol + NAD+ <=> trans-3-Chloroallyl aldehyde + NADH + H+ (R05233, EC 1.1.1.1). Catalysed by S-(hydroxymethyl)glutathione dehydrogenase / alcohol dehydrogenase: FAZ90_17120; acetaldehyde dehydrogenase / alcohol dehydrogenase: adhE; alcohol dehydrogenase: yiaY.
- cis-3-Chloro-2-propene-1-ol <=> cis-3-Chloroallyl aldehyde. cis-3-Chloro-2-propene-1-ol + NAD+ <=> cis-3-Chloroallyl aldehyde + NADH + H+ (R05234, EC 1.1.1.1). Catalysed by S-(hydroxymethyl)glutathione dehydrogenase / alcohol dehydrogenase: FAZ90_17120; acetaldehyde dehydrogenase / alcohol dehydrogenase: adhE; alcohol dehydrogenase: yiaY.
- Benzoylacetyl-CoA <=> Benzoyl-CoA. Benzoylacetyl-CoA + CoA <=> Benzoyl-CoA + Acetyl-CoA (R05506, EC 2.3.1.16). Catalysed by acetyl-CoA acyltransferase: fadA, fadI.
- cis-2-Chloro-4-carboxymethylenebut-2-en-1,4-olide <=> 2-Chloromaleylacetate. cis-2-Chloro-4-carboxymethylenebut-2-en-1,4-olide + H2O <=> 2-Chloromaleylacetate (R05511, EC 3.1.1.45). Catalysed by carboxymethylenebutenolidase: FAZ90_06805.
- trans-4-Carboxymethylenebut-2-en-4-olide <=> 2-Maleylacetate. trans-4-Carboxymethylenebut-2-en-4-olide + H2O <=> 2-Maleylacetate (R06838, EC 3.1.1.45). Catalysed by carboxymethylenebutenolidase: FAZ90_06805.
- 2,5-Dichloro-carboxymethylenebut-2-en-4-olide <=> 2,5-Dichloro-4-oxohex-2-enedioate. 2,5-Dichloro-carboxymethylenebut-2-en-4-olide + H2O <=> 2,5-Dichloro-4-oxohex-2-enedioate (R06835, EC 3.1.1.45). Catalysed by carboxymethylenebutenolidase: FAZ90_06805.
- 1-Hydroxymethylnaphthalene <=> 1-Naphthaldehyde. 1-Hydroxymethylnaphthalene + NAD+ <=> 1-Naphthaldehyde + NADH + H+ (R06917, EC 1.1.1.1). Catalysed by S-(hydroxymethyl)glutathione dehydrogenase / alcohol dehydrogenase: FAZ90_17120; acetaldehyde dehydrogenase / alcohol dehydrogenase: adhE; alcohol dehydrogenase: yiaY.
- (2-Naphthyl)methanol <=> 2-Naphthaldehyde. (2-Naphthyl)methanol + NAD+ <=> 2-Naphthaldehyde + NADH + H+ (R06927, EC 1.1.1.1). Catalysed by S-(hydroxymethyl)glutathione dehydrogenase / alcohol dehydrogenase: FAZ90_17120; acetaldehyde dehydrogenase / alcohol dehydrogenase: adhE; alcohol dehydrogenase: yiaY.
- Trinitrotoluene <=> 4-Hydroxylamino-2,6-dinitrotoluene. Trinitrotoluene + 2 NADPH + 2 H+ <=> 4-Hydroxylamino-2,6-dinitrotoluene + 2 NADP+ + H2O (R08014, EC 1.-.-.-). Catalysed by N-ethylmaleimide reductase: FAZ90_09985, FAZ90_13860, FAZ90_13885, FAZ90_17930.
- Trinitrotoluene <=> 4-Hydroxylamino-2,6-dinitrotoluene. Trinitrotoluene + 2 NADH + 2 H+ <=> 4-Hydroxylamino-2,6-dinitrotoluene + 2 NAD+ + H2O (R08017, EC 1.-.-.-). Catalysed by N-ethylmaleimide reductase: FAZ90_09985, FAZ90_13860, FAZ90_13885, FAZ90_17930.
- Trinitrotoluene <=> 2-Hydroxylamino-4,6-dinitrotoluene. Trinitrotoluene + 2 NADH + 2 H+ <=> 2-Hydroxylamino-4,6-dinitrotoluene + 2 NAD+ + H2O (R08042, EC 1.-.-.-). Catalysed by N-ethylmaleimide reductase: FAZ90_09985, FAZ90_13860, FAZ90_13885, FAZ90_17930.
- 5-Fluoromuconolactone <=> 2-Maleylacetate. 5-Fluoromuconolactone + H2O <=> 2-Maleylacetate + Hydrofluoric acid (R08120, EC 3.1.1.45). Catalysed by carboxymethylenebutenolidase: FAZ90_06805.
- 4-Fluoromuconolactone <=> 2-Maleylacetate. 4-Fluoromuconolactone + H2O <=> 2-Maleylacetate + Hydrofluoric acid (R08121, EC 3.1.1.45). Catalysed by carboxymethylenebutenolidase: FAZ90_06805.
- 2,3,5-Trichlorodienelactone <=> 2,3,5-Trichloromaleylacetate. 2,3,5-Trichlorodienelactone + H2O <=> 2,3,5-Trichloromaleylacetate (R09136, EC 3.1.1.45). Catalysed by carboxymethylenebutenolidase: FAZ90_06805.
- 3-Chloro-2-methyldienelactone <=> 3-Chloro-2-methylmaleylacetate. 3-Chloro-2-methyldienelactone + H2O <=> 3-Chloro-2-methylmaleylacetate (R09220, EC 3.1.1.45). Catalysed by carboxymethylenebutenolidase: FAZ90_06805.
- 2-Chloro-5-methyl-cis-dienelactone <=> 2-Chloro-5-methylmaleylacetate. 2-Chloro-5-methyl-cis-dienelactone + H2O <=> 2-Chloro-5-methylmaleylacetate (R09222, EC 3.1.1.45). Catalysed by carboxymethylenebutenolidase: FAZ90_06805.
- 3,24-Dioxocholest-4-en-26-oyl-CoA <=> 3-Oxochol-4-en-24-oyl-CoA. 3,24-Dioxocholest-4-en-26-oyl-CoA + CoA <=> 3-Oxochol-4-en-24-oyl-CoA + Propanoyl-CoA (R13467, EC 2.3.1.16). Catalysed by acetyl-CoA acyltransferase: fadA, fadI.
- 3,22-Dioxochol-4-en-24-oyl-CoA <=> 3-Oxopregnene-20-carboxyl-CoA. 3,22-Dioxochol-4-en-24-oyl-CoA + CoA <=> 3-Oxopregnene-20-carboxyl-CoA + Acetyl-CoA (R13471, EC 2.3.1.16). Catalysed by acetyl-CoA acyltransferase: fadA, fadI.
- 3-[(3aS,4S,5R,7aS)-5-Hydroxy-7a-methyl-1-oxooctahydro-1H-inden-4-yl]-3-oxopropanoyl-CoA <=> (3aS,4S,5R,7aS)-5-Hydroxy-7a-methyl-1-oxooctahydro-1H-indene-4-carboxyl-CoA + Acetyl-CoA. 3-[(3aS,4S,5R,7aS)-5-Hydroxy-7a-methyl-1-oxooctahydro-1H-inden-4-yl]-3-oxopropanoyl-CoA + CoA <=> (3aS,4S,5R,7aS)-5-Hydroxy-7a-methyl-1-oxooctahydro-1H-indene-4-carboxyl-CoA + Acetyl-CoA (R13479, EC 2.3.1.16). Catalysed by acetyl-CoA acyltransferase: fadA, fadI.
- 9-Carboxy-6-methyl-3,7-dioxononanoyl-CoA <=> 7-Carboxy-4-methyl-5-oxoheptanoyl-CoA. 9-Carboxy-6-methyl-3,7-dioxononanoyl-CoA + CoA <=> 7-Carboxy-4-methyl-5-oxoheptanoyl-CoA + Acetyl-CoA (R13483, EC 2.3.1.16). Catalysed by acetyl-CoA acyltransferase: fadA, fadI.

Other genes on the map:
- torC (FAZ90_09560): pentaheme c-type cytochrome TorC [K03532]
- torD (FAZ90_05450): molecular chaperone TorD [K03533]
- fdx (FAZ90_11985): ISC system 2Fe-2S type ferredoxin [K04755]
- FAZ90_06430: cupin domain-containing protein [K26933; EC 4.2.99.25]
- FAZ90_19515: cupin domain-containing protein [K26933; EC 4.2.99.25]

Modules complete in this genome:
- Ectoine biosynthesis, aspartate => ectoine (M00033)
- Pentose phosphate pathway (Pentose phosphate cycle) (M00004)
- Pentose phosphate pathway, oxidative phase, glucose-6P => ribulose-5P (M00006)
- Pentose phosphate pathway, non-oxidative phase, fructose-6P => ribose-5P (M00007)
- Assimilatory sulfate reduction, sulfate => H2S (M00176)
- Dissimilatory nitrate reduction, nitrate => ammonia (M00530)
- Phosphate acetyltransferase-acetate kinase pathway, acetyl-CoA => acetate (M00579)
- CAM (Crassulacean acid metabolism), dark (M00168)
- Methylcitrate cycle (M00982)
